One subsystem of AGORA2 Escherichia coli CUMT8, a genome-scale metabolic model of Escherichia coli CUMT8, version 2.01: 6 reactions and 11 genes.

1. Retinol Dehydrogenase (All-Trans), EC 1.1.1.1, 1.1.1.105
   Nicotinamide adenine dinucleotide + All-trans-Retinol <-> proton + Nicotinamide adenine dinucleotide - reduced + All-trans-Retinal  (cytosol)
   Genes: ECMT8_RS05515 or ECMT8_RS15860 or WP_001389176.1 or ECMT8_RS03065 or ECMT8_RS12695 or ECMT8_RS13675 or WP_001345756.1
   Rhea 21287; KEGG R02124; MetaNetX MNXR103439

2. Retinal Dehydrogenase, EC 1.2.1.36
   Water + Nicotinamide adenine dinucleotide + All-trans-Retinal -> 2 proton + Nicotinamide adenine dinucleotide - reduced + all-trans-retinoate  (cytosol)
   Genes: ECMT8_RS03665
   Rhea 42083; KEGG R02123; MetaNetX MNXR103412

3. Retinol Isomerase (11-Cis), EC 5.2.1.7
   All-trans-Retinol <-> 11-cis-retinol  (cytosol)
   Genes: WP_001216330.1
   MetaNetX MNXR104002

4. Long-Chain-Alcohol O-Fatty-Acyltransferase, EC 2.3.1.75, 2.3.1.76, 2.3.1.135
   Palmitoyl-CoA (n-C16:0CoA) + 11-cis-retinol <-> 11-Cis-Retinyl-Palmitate + Coenzyme A  (cytosol)
   Genes: WP_000086722.1 or ECMT8_RS08465
   KEGG R08381

5. Acyl-CoA:retinol O-acyltransferase
   Acyl coenzyme A + All-trans-Retinol <-> Retinyl Ester + Coenzyme A + proton  (cytosol)
   Genes: ECMT8_RS08465 or WP_000086722.1

6. retinal:NAD+ oxidoreductase
   9-cis-Retinal + Water + Nicotinamide adenine dinucleotide <-> 9-cis-retinoate + 2 proton + Nicotinamide adenine dinucleotide - reduced  (cytosol)
   Genes: ECMT8_RS03665

Genes: WP_000086722.1, ECMT8_RS08465, ECMT8_RS03665, ECMT8_RS05515, ECMT8_RS15860, WP_001389176.1, ECMT8_RS03065, ECMT8_RS12695, ECMT8_RS13675, WP_001345756.1, WP_001216330.1

Subsystem: Vitamin A metabolism